One subsystem of SRR9206475.asm1 (Gibbons-Lab/2021_microbiome_course_data), a genome-scale metabolic model of an organism or community that the file does not name: 27 reactions and 18 genes.
The model file names no subsystems; reactions are grouped by the subsystem or pathway that their identifiers have in BiGG, VMH, KEGG or MetaCyc, so a group may be only a fragment of its pathway.

1. Acireductone dioxygenase, EC 1.13.11.54
   1,2-Dihydroxy-5-(methylthio)pent-1-en-3-one + O2 → 4-Methylthio-2-oxobutanoate + Formate + H+  (cytosol)

2. Methionine transaminase, EC 2.6.1.5, 2.6.1.57
   4-Methylthio-2-oxobutanoate + L-Glutamate ⇌ 2-Oxoglutarate + H+ + L-Methionine  (cytosol)
   Genes: k141_133_24

3. Methionine adenosyltransferase, EC 2.5.1.6
   ATP + H2O + L-Methionine → S-Adenosyl-L-methionine + Phosphate + Diphosphate  (cytosol)
   Genes: k141_471_9

4. Cytosine 5 methyltransferase, EC 2.1.1.37
   S-Adenosyl-L-methionine + Cytosine ⇌ 5-Methylcytosine + S-Adenosyl-L-homocysteine + H+  (cytosol)
   Genes: k141_85_33

5. S-adenosylhomocysteine nucleosidase, EC 3.2.2.9
   S-Adenosyl-L-homocysteine + H2O → Adenine + S-Ribosyl-L-homocysteine  (cytosol)
   Genes: k141_266_169

6. Adenosylhomocysteinase, EC 3.3.1.1
   S-Adenosyl-L-homocysteine + H2O ⇌ Adenosine + L-Homocysteine  (cytosol)
   Genes: k141_199_56

7. Cystathionine beta synthase, EC 4.2.1.22
   L-Homocysteine + L-Serine → L-Cystathionine + H2O  (cytosol)
   Genes: k141_85_15 or k141_887_16

8. Cystathionine g lyase, EC 4.4.1.1
   L-Cystathionine + H2O → 2-Oxobutanoate + L-Cysteine + Ammonium  (cytosol)
   Genes: k141_133_4 or k141_294_30

9. Metb1 (rev), EC 2.5.1.48
   O Acetyl L homoserine + L-Cysteine ⇌ Acetate + L-Cystathionine + H+  (cytosol)
   Genes: k141_133_4

10. HCYSS2
   Acetate + H+ + L-Homocysteine + Sulfite + Oxidized thioredoxin → O Acetyl L homoserine + Reduced thioredoxin + Thiosulfate  (cytosol)
   Genes: k141_133_4

11. O acetylhomoserine  thiol  lyase, EC 2.5.1.49
   O Acetyl L homoserine + Methanethiol → Acetate + H+ + L-Methionine  (cytosol)
   Genes: k141_133_4 or (k141_294_30 and k141_887_16)

12. Methionine g lyase, EC 4.4.1.11
   H2O + L-Methionine → 2-Oxobutanoate + Methanethiol + Ammonium  (cytosol)
   Genes: k141_133_4

13. Methionine oxidation (spontaneous)
   Hydrogen peroxide + L-Methionine → H2O + L-Methionine Sulfoxide  (cytosol)
   Genes: none (spontaneous)

14. L-methionine-S-oxide reductase, EC 1.8.4.13, 1.8.4.14
   L-Methionine Sulfoxide + Reduced thioredoxin → H2O + L-Methionine + Oxidized thioredoxin  (cytosol)
   Genes: k141_652_22 or k141_812_61 or (k141_652_22 and k141_812_61) or (k141_652_22 and k141_903_25) or (k141_812_61 and k141_818_16) or (k141_818_16 and k141_903_25)

15. Methionine oxidation 2 (spontaneous)
   Hydrogen peroxide + L-Methionine → H2O + L-methionine-R-sulfoxide  (cytosol)
   Genes: none (spontaneous)

16. L-methionine-R-sulfoxide reductase, EC 1.8.4.14
   L-methionine-R-sulfoxide + Reduced thioredoxin → H2O + L-Methionine + Oxidized thioredoxin  (cytosol)
   Genes: k141_652_22 or k141_812_61 or (k141_652_22 and k141_812_61) or (k141_652_22 and k141_903_25) or (k141_812_61 and k141_818_16) or (k141_818_16 and k141_903_25)

17. MS_1
   L-Homocysteine + 5 Methyltetrahydropteroyltri L glutamate C25H36N8O12 ⇌ Tetrahydropteroyltri L glutamate C24H34N8O12 + L-Methionine  (cytosol)
   Genes: k141_413_57

18. O acetylhomoserine  thiol  lyase, EC 2.5.1.49
   O Acetyl L homoserine + Hydrogen sulfide → Acetate + H+ + L-Homocysteine  (cytosol)
   Genes: k141_133_4 or k141_294_30

19. Homocysteine S-methyltransferase, EC 2.1.1.10
   S-Adenosyl-L-methionine + L-Homocysteine → S-Adenosyl-L-homocysteine + H+ + L-Methionine  (cytosol)
   Genes: k141_266_164 or k141_818_46

20. Methionine synthase, EC 2.1.1.13
   5-Methyltetrahydrofolate + L-Homocysteine → H+ + L-Methionine + 5,6,7,8-Tetrahydrofolate  (cytosol)
   Genes: k141_818_46

21. O succinylhomoserine lyase  H2S, EC 2.5.1.-, 2.5.1.48
   Hydrogen sulfide + O-Succinyl-L-homoserine ⇌ L-Homocysteine + Succinate + H+  (cytosol)
   Genes: k141_133_4 or k141_294_30

22. O-succinylhomoserine lyase (H2S), EC 2.5.1.-, 2.5.1.48
   Hydrogen sulfide + O-Succinyl-L-homoserine ⇌ H+ + L-Homocysteine + Succinate  (cytosol)
   Genes: k141_133_4

23. Cystathionine b-lyase, EC 4.4.1.8
   L-Cystathionine + H2O → L-Homocysteine + Ammonium + Pyruvate  (cytosol)
   Genes: k141_133_4 or k141_303_58

24. O-succinylhomoserine lyase (L-cysteine), EC 2.5.1.48
   L-Cysteine + O-Succinyl-L-homoserine → L-Cystathionine + H+ + Succinate  (cytosol)
   Genes: k141_133_4 or k141_294_30

25. Homoserine O trans acetylase, EC 2.3.1.31
   Acetyl-CoA + L-Homoserine → O Acetyl L homoserine + Coenzyme A  (cytosol)
   Genes: k141_133_22 or k141_133_4

26. Homoserine O-succinyltransferase, EC 2.3.1.46
   L-Homoserine + Succinyl-CoA → Coenzyme A + O-Succinyl-L-homoserine  (cytosol)
   Genes: k141_133_22

27. O succinylhomoserine lyase  elimination   reversible, EC 2.5.1.48, 4.2.99.9
   H2O + O-Succinyl-L-homoserine → 2-Oxobutanoate + H+ + Ammonium + Succinate  (cytosol)
   Genes: k141_133_4 or k141_294_30

Genes: k141_266_169, k141_199_56, k141_133_4, k141_294_30, k141_887_16, k141_133_24, k141_303_58, k141_85_15, k141_85_33, k141_266_164, k141_818_46, k141_133_22, k141_471_9, k141_652_22, k141_812_61, k141_903_25, k141_818_16, k141_413_57

Subsystem: Methionine Metabolism